Folate Metabolism in an organism or community that the file does not name
Subsystem of target_model_Cluster25_nrps_ladderane_arylpolyene (kaist-sbml/gem), a genome-scale metabolic model of an organism or community that the file does not name. It holds 8 reactions and 35 genes.

reaction | equation | compartment | EC | gene rule | PMID
GCALDD: Glycolaldehyde dehydrogenase | NAD+ + Glycolaldehyde + H2O -> NADH + 2 H+ + Glycolate | cytoplasm | 1.2.1.21 | SAP1_RS17825 or SAP1_RS33980 or SAP1_RS06455 or SAP1_RS13545 or SAP1_RS13635 or SAP1_RS27635 or SAP1_RS35785 or SAP1_RS30250 or SAP1_RS04430 or SAP1_RS24095 or SAP1_RS17380 or SAP1_RS08625 or SAP1_RS19705 or SAP1_RS36740 or SAP1_RS13490 or SAP1_RS34645 or SAP1_RS36865 or SAP1_RS25945 or SAP1_RS36965 | -
FOMETRi: Aminomethyltransferase | 5-Formyltetrahydrofolate + H+ -> 5,10-Methenyltetrahydrofolate + H2O | cytoplasm | 2.1.2.10 | SAP1_RS19040 | -
MTHFC: methenyltetrahydrofolate cyclohydrolase | 5,10-Methenyltetrahydrofolate + H2O <-> H+ + 10-Formyltetrahydrofolate | cytoplasm | 1.5.1.15, 3.5.4.9 | SAP1_RS17865 or SAP1_RS03225 | -
FTHFD: formyltetrahydrofolate deformylase | H2O + 10-Formyltetrahydrofolate -> 5,6,7,8-Tetrahydrofolate + H+ + Formate | cytoplasm | 3.5.1.10 | SAP1_RS19950 | -
GLYCL: Glycine Cleavage System | NAD+ + Glycine + 5,6,7,8-Tetrahydrofolate -> NADH + CO2 + 5,10-Methylenetetrahydrofolate + Ammonium | cytoplasm | 1.4.4.2, 1.8.1.4, 2.1.2.10 | (SAP1_RS03860 and SAP1_RS37835 and SAP1_RS35995 and SAP1_RS14490 and SAP1_RS14485) or SAP1_RS17345 or SAP1_RS31110 or SAP1_RS03860 or SAP1_RS11350 | -
MTHFD: methylenetetrahydrofolate dehydrogenase (NADP) | NADP+ + 5,10-Methylenetetrahydrofolate <-> 5,10-Methenyltetrahydrofolate + NADPH | cytoplasm | 1.5.1.5 | SAP1_RS17865 or SAP1_RS03225 | -
THFAT: Tetrahydrofolate aminomethyltransferase | 5,10-Methenyltetrahydrofolate + H2O -> H+ + 5-Formyltetrahydrofolate | cytoplasm | 2.1.2.10 | SAP1_RS14495 or SAP1_RS17750 or SAP1_RS15155 or SAP1_RS14495 or SAP1_RS17750 or SAP1_RS15155 | -
MTHFR2: 5,10-methylenetetrahydrofolate reductase (NADH) | 5,10-Methylenetetrahydrofolate + NADH + 2 H+ -> NAD+ + 5-Methyltetrahydrofolate | cytoplasm | 1.5.1.20 | SAP1_RS31490 | -

Genes: SAP1_RS19040, SAP1_RS19950, SAP1_RS17825, SAP1_RS33980, SAP1_RS06455, SAP1_RS13545, SAP1_RS13635, SAP1_RS27635, SAP1_RS35785, SAP1_RS30250, SAP1_RS04430, SAP1_RS24095, SAP1_RS17380, SAP1_RS08625, SAP1_RS19705, SAP1_RS36740, SAP1_RS13490, SAP1_RS34645, SAP1_RS36865, SAP1_RS25945, SAP1_RS36965, SAP1_RS03860, SAP1_RS37835, SAP1_RS35995, SAP1_RS14490, SAP1_RS14485, SAP1_RS17345, SAP1_RS31110, SAP1_RS11350, SAP1_RS17865, SAP1_RS03225, SAP1_RS31490, SAP1_RS14495, SAP1_RS17750, SAP1_RS15155